One subsystem of B_wexlerae (DriesClose/Validation-PaRMMoSaHN), a genome-scale metabolic model of an organism or community that the file does not name: 33 reactions and 1 gene.

1. Butanoate:CoA ligase (AMP-forming), EC 6.2.1.2, 6.2.1.3
   ATP + CoA + Butyrate → PPi + H+ + AMP + Butyryl-CoA  (cytosol)
   Genes: KMAKEL_13825
   KEGG R01176; MetaNetX MNXR106852

2. Palmitate:CoA ligase (AMP-forming), EC 6.2.1.2, 6.2.1.3
   ATP + CoA + Palmitate → PPi + H+ + AMP + Palmitoyl-CoA  (cytosol)
   Genes: KMAKEL_13825
   KEGG R01280; MetaNetX MNXR99153

3. FACOAL140(ISO), EC 6.2.1.2, 6.2.1.3
   ATP + CoA + fa1 → PPi + AMP + fa1coa  (cytosol)
   Genes: KMAKEL_13825

4. FACOAL150(anteiso), EC 6.2.1.2, 6.2.1.3
   ATP + CoA + fa4 → PPi + AMP + fa4coa  (cytosol)
   Genes: KMAKEL_13825

5. FACOAL150(ISO), EC 6.2.1.2, 6.2.1.3
   ATP + CoA + fa3 → PPi + AMP + fa3coa  (cytosol)
   Genes: KMAKEL_13825

6. FACOAL160(ISO), EC 6.2.1.2, 6.2.1.3
   ATP + CoA + fa6 → PPi + AMP + fa6coa  (cytosol)
   Genes: KMAKEL_13825

7. FACOAL170(anteiso), EC 6.2.1.2, 6.2.1.3
   ATP + CoA + fa12 → PPi + AMP + fa12coa  (cytosol)
   Genes: KMAKEL_13825

8. FACOAL170(ISO), EC 6.2.1.2, 6.2.1.3
   ATP + CoA + fa11 → PPi + AMP + fa11coa  (cytosol)
   Genes: KMAKEL_13825

9. acyl-coenzyme A ligase, EC 6.2.1.2, 6.2.1.3
   ATP + CoA + Myristic acid → PPi + H+ + AMP + Myristoyl-CoA  (cytosol)
   Genes: KMAKEL_13825

10. fatty-acid-CoA ligase (decanoate transport via vectoral Co-A coupling), EC 6.2.1.2, 6.2.1.3
   ATP [cytosol] + CoA [cytosol] + H+ [extracellular space] + Decanoate [extracellular space] → PPi [cytosol] + 2 H+ [cytosol] + AMP [cytosol] + Decanoyl-CoA [cytosol]
   Genes: KMAKEL_13825

11. fatty-acid-CoA ligase (dodecanoate transport via vectoral Co-A coupling), EC 6.2.1.2, 6.2.1.3
   ATP [cytosol] + CoA [cytosol] + H+ [extracellular space] + ddca [extracellular space] → PPi [cytosol] + 2 H+ [cytosol] + AMP [cytosol] + Lauroyl-CoA [cytosol]
   Genes: KMAKEL_13825

12. fatty-acid-CoA ligase (tetradecanoate transport via vectoral Co-A coupling), EC 6.2.1.2, 6.2.1.3
   ATP [cytosol] + CoA [cytosol] + H+ [extracellular space] + Myristic acid [extracellular space] → PPi [cytosol] + 2 H+ [cytosol] + AMP [cytosol] + Myristoyl-CoA [cytosol]
   Genes: KMAKEL_13825

13. fatty-acid-CoA ligase (tetradecenoate transport via vectoral Co-A coupling), EC 6.2.1.2, 6.2.1.3
   ATP [cytosol] + CoA [cytosol] + H+ [extracellular space] + tetradecenoate [extracellular space] → PPi [cytosol] + H+ [cytosol] + AMP [cytosol] + Tetradecenoyl-CoA [cytosol]
   Genes: KMAKEL_13825

14. fatty-acid-CoA ligase (hexadecanoate transport via vectoral Co-A coupling), EC 6.2.1.2, 6.2.1.3
   ATP [cytosol] + CoA [cytosol] + H+ [extracellular space] + Palmitate [extracellular space] → PPi [cytosol] + 2 H+ [cytosol] + AMP [cytosol] + Palmitoyl-CoA [cytosol]
   Genes: KMAKEL_13825

15. fatty-acid-CoA ligase (hexadecenoate transport via vectoral Co-A coupling), EC 6.2.1.2, 6.2.1.3
   ATP [cytosol] + CoA [cytosol] + H+ [extracellular space] + hexadecenoate [extracellular space] → PPi [cytosol] + H+ [cytosol] + AMP [cytosol] + Hexadecenoyl-CoA [cytosol]
   Genes: KMAKEL_13825

16. fatty-acid-CoA ligase (octadecanoate transport via vectoral Co-A coupling), EC 6.2.1.2, 6.2.1.3
   ATP [cytosol] + CoA [cytosol] + H+ [extracellular space] + ocdca [extracellular space] → PPi [cytosol] + 2 H+ [cytosol] + AMP [cytosol] + strcoa [cytosol]
   Genes: KMAKEL_13825

17. fatty-acid-CoA ligase (octadecenoate transport via vectoral Co-A coupling), EC 6.2.1.2, 6.2.1.3
   ATP [cytosol] + CoA [cytosol] + H+ [extracellular space] + octadecenoate [extracellular space] → PPi [cytosol] + H+ [cytosol] + AMP [cytosol] + Octadecenoyl-CoA [cytosol]
   Genes: KMAKEL_13825

18. fatty-acid-CoA ligase (hexanoate transport via vectoral Co-A coupling), EC 6.2.1.2, 6.2.1.3
   ATP [cytosol] + CoA [cytosol] + H+ [extracellular space] + Hexanoate [extracellular space] → PPi [cytosol] + 2 H+ [cytosol] + AMP [cytosol] + Hexanoyl-CoA [cytosol]
   Genes: KMAKEL_13825

19. fatty-acid-CoA ligase (octanoate transport via vectoral Co-A coupling), EC 6.2.1.2, 6.2.1.3
   ATP [cytosol] + CoA [cytosol] + H+ [extracellular space] + octanoate [extracellular space] → PPi [cytosol] + 2 H+ [cytosol] + AMP [cytosol] + Octanoyl-CoA [cytosol]
   Genes: KMAKEL_13825

20. octanoyl-CoA ligase, EC 6.2.1.2, 6.2.1.3
   ATP + CoA + octanoate → PPi + H+ + AMP + Octanoyl-CoA  (cytosol)
   Genes: KMAKEL_13825
   MetaNetX MNXR99205

21. fatty-acid--CoA ligase (octadecynoate), EC 6.2.1.2, 6.2.1.3
   ATP + CoA + octadecynoate → PPi + AMP + Octadecynoyl-CoA  (cytosol)
   Genes: KMAKEL_13825

22. acyl-coenzyme A ligase, EC 6.2.1.2, 6.2.1.3
   ATP + CoA + ocdca → PPi + H+ + AMP + strcoa  (cytosol)
   Genes: KMAKEL_13825
   MetaNetX MNXR99164

23. acyl-coenzyme A ligase, EC 6.2.1.2, 6.2.1.3
   ATP + CoA + ddca → PPi + H+ + AMP + Lauroyl-CoA  (cytosol)
   Genes: KMAKEL_13825
   MetaNetX MNXR120051

24. fatty-acid--CoA ligase (decanoate), peroxisomal, EC 6.2.1.2, 6.2.1.3
   ATP + CoA + Decanoate → PPi + H+ + AMP + Decanoyl-CoA  (cytosol)
   Genes: KMAKEL_13825
   MetaNetX MNXR118203

25. fatty-acid--CoA ligase (Iso-C16:1), EC 6.2.1.2, 6.2.1.3
   ATP + CoA + Fatty acid (Iso-C16:1) ⇌ PPi + H+ + AMP + Iso-C16:1 CoA  (cytosol)
   Genes: KMAKEL_13825

26. fatty-acid--CoA ligase (anteiso-C17:1), EC 6.2.1.2, 6.2.1.3
   ATP + CoA + Fatty acid (Anteiso-C17:1) ⇌ PPi + H+ + AMP + Anteiso-C17:1 CoA  (cytosol)
   Genes: KMAKEL_13825

27. fatty-acid--CoA ligase (Iso-C17:1), EC 6.2.1.2, 6.2.1.3
   ATP + CoA + Fatty acid (Iso-C17:1) ⇌ PPi + H+ + AMP + Iso-C17:1 CoA  (cytosol)
   Genes: KMAKEL_13825

28. fatty-acid--CoA ligase (Iso-C14:0), EC 6.2.1.2, 6.2.1.3
   ATP + CoA + fa1 → PPi + AMP + Iso-C14:0 CoA  (cytosol)
   Genes: KMAKEL_13825

29. fatty-acid--CoA ligase (anteiso-C15:0), EC 6.2.1.2, 6.2.1.3
   ATP + CoA + fa4 → PPi + AMP + Anteiso-C15:0 CoA  (cytosol)
   Genes: KMAKEL_13825

30. fatty-acid--CoA ligase (Iso-C15:0), EC 6.2.1.2, 6.2.1.3
   ATP + CoA + fa3 → PPi + AMP + Iso-C15:0 CoA  (cytosol)
   Genes: KMAKEL_13825

31. fatty-acid--CoA ligase (Iso-C16:0), EC 6.2.1.2, 6.2.1.3
   ATP + CoA + fa6 → PPi + AMP + Iso-C16:0 CoA  (cytosol)
   Genes: KMAKEL_13825

32. fatty-acid--CoA ligase (Iso-C17:0), EC 6.2.1.2, 6.2.1.3
   ATP + CoA + fa11 → PPi + AMP + Iso-C17:0 CoA  (cytosol)
   Genes: KMAKEL_13825

33. acyl coa transferase (c18:1(c9)), EC 6.2.1.2, 6.2.1.3
   ATP + CoA + Oleate → PPi + H+ + AMP + cis-octadec-9-enoyl-coa  (cytosol)
   Genes: KMAKEL_13825
   MetaNetX MNXR122919

Subsystem: gamma-linolenate biosynthesis II (animals)